Reactions with no subsystem in Streptococcus pyogenes SSI 1
Subsystem of AGORA2 Streptococcus pyogenes SSI 1, a genome-scale metabolic model of Streptococcus pyogenes SSI 1, version 2.01. It holds 2 reactions and 5 genes.

1. ATP synthase (four protons for one ATP), EC 3.6.3.14
   ADP [cytosol] + 4 proton [extracellular space] + hydrogenphosphate [cytosol] -> ATP [cytosol] + Water [cytosol] + 3 proton [cytosol]
   Genes: SPS_RS07020 and unknown genes and SPS_RS07040 and SPS_RS07025 and SPS_RS07030 and unknown genes and SPS_RS07035

2. bio1
   0.0079397 10-Formyltetrahydrofolate + 0.0079397 2-Demethylmenaquinone 8 + 0.0079397 5-Methyltetrahydrofolate + 0.0079397 acyl carrier protein + 0.0018061 Peptidoglycan polymer (n subunits) + 0.0079397 Adenosylcobalamin + 0.0018061 Anteisoheptadecanoyllipoteichoic acid (n=24), linked, unsubstituted + 0.0018061 Anteisoheptadecanoyllipoteichoic acid (n=24), linked, N-acetyl-D-glucosamine + 0.0018061 Anteisoheptadecanoyllipoteichoic acid (n=24), linked, D-alanine substituted + 0.0018061 Anteisoheptadecanoyllipoteichoic acid (n=24), linked, glucose substituted + 0.26756 L-alanine + 0.0079397 S-Adenosyl-L-methionine + 0.1934 L-arginine + 0.14833 L-asparagine + 0.14833 L-aspartate + 41.2914 ATP + 0.0079397 calcium(2+) + 0.0079397 Chloride + 0.0085871 cardiolipin (tetraoctadecanoyl, n-C18:0) + 0.0085871 cardiolipin (14-methyl-hexadecanoyl, anteiso-C17) + 0.0085871 cardiolipin (15-methyl-hexadecanoyl, iso-C17) + 0.0079397 Coenzyme A + 0.0079397 Co2+ + 0.026124 CTP + 0.0079397 Cu2+ + 0.056954 L-cysteine + 0.016502 dATP + 0.010374 dCTP + 0.010374 dGTP + DNA replication + 0.016502 dTTP + 0.0079397 Flavin adenine dinucleotide oxidized + 0.0079397 Fe2+ + 0.0079397 Fe3+ + 0.261 L-glutamine + 0.261 L-glutamate + 0.40933 Glycine + 0.0018061 glycerol teichoic acid (n=45), linked, unsubstituted + 0.0018061 glycerol teichoic acid (n=45), linked, D-ala substituted + 0.0018061 glycerol teichoic acid (n=45), linked, glucose substituted + 0.0079397 Reduced glutathione + 0.042403 GTP + 41.257 proton + 0.081948 L-histidine + 0.0018061 Isoheptadecanoyllipoteichoic acid (n=24), linked, unsubstituted + 0.0018061 Isoheptadecanoyllipoteichoic acid (n=24), linked, N-acetyl-D-glucosamine + 0.0018061 Isoheptadecanoyllipoteichoic acid (n=24), linked, D-alanine substituted + 0.0018061 Isoheptadecanoyllipoteichoic acid (n=24), linked, glucose substituted + 0.27043 L-isoleucine + 0.0079397 potassium + 0.34746 L-leucine + 0.3237 L-lysine + 0.1135 L-methionine + 0.0079397 magnesium + 0.0079397 Mn2+ + 0.0079397 Menaquinone 8 + 0.0079397 Nicotinamide adenine dinucleotide + 0.0079397 Nicotinamide adenine dinucleotide phosphate + 0.0085871 phosphatidylethanolamine (dioctadecanoyl, n-C18:0) + 0.0085871 Phosphatidylethanolamine (14-methyl-hexadecanoyl, anteiso-C17) + 0.0085871 Phosphatidylethanolamine (15-methyl-hexadecanoyl, iso-C17) + 0.0085871 Phosphatidylglycerol (dioctadecanoyl, n-C18:0) + 0.0085871 Phosphatidylglycerol (14-methyl-hexadecanoyl, anteiso-C17) + 0.0085871 Phosphatidylglycerol (15-methyl-hexadecanoyl, iso-C17) + 0.17619 L-phenylalanine + 0.0079397 Protoheme + 0.16103 L-proline + Protein biosynthesis + 0.0079397 Putrescine + 0.0079397 Pyridoxal 5-phosphate + 0.0079397 Ubiquinone-8 + 0.0079397 Riboflavin + RNA transcription + 0.21675 L-serine + 0.0079397 Siroheme + 0.0079397 sulfate + 0.0079397 Spermidine + 0.0018061 Stearoyllipoteichoic acid (n=24), linked, unsubstituted + 0.0018061 Stearoyllipoteichoic acid (n=24), linked, N-acetyl-D-glucosamine + 0.0018061 Stearoyllipoteichoic acid (n=24), linked, D-alanine substituted + 0.0018061 Stearoyllipoteichoic acid (n=24), linked, glucose substituted + 0.0018061 minor teichoic acid (acetylgalactosamine glucose phosphate, n=30) + 0.0079397 5,6,7,8-Tetrahydrofolate + 0.0079397 Thiamine diphosphate + 0.18684 L-threonine + 0.054496 L-tryptophan + 0.11104 L-tyrosine + 0.0018061 Undecaprenyl diphosphate + 0.028225 UTP + 0.30772 L-valine + 0.0079397 Zinc -> 0.0072242 Peptidoglycan polymer (n-1 subunits) + 41.257 ADP + 0.0079397 apoprotein + Produced biomass + 0.0079397 Cobinamide + 0.0079397 5,6-Dimethylbenzimidazole + 45.354 Water + 41.2491 hydrogenphosphate + 0.1849 Diphosphate  (cytosol)